D-Alanine metabolism in an organism or community that the file does not name
Subsystem of iCHO3K_cho_generic_unblocked (LewisLabUCSD/iCHO3K), a genome-scale metabolic model of an organism or community that the file does not name. It holds 3 reactions and 3 genes.
The model file names no subsystems; reactions are grouped by the subsystem or pathway that their identifiers have in BiGG, VMH, KEGG or MetaCyc, so a group may be only a fragment of its pathway.

1. D-Alanine transport to perixosome
   d-alanine [cytosol] => d-alanine [peroxisome]

2. D-Alanine Oxidase (x), EC 1.4.3.19, 1.4.3.3
   d-alanine + h2o + o2 => hydrogen peroxide + ammonium + pyruvate  (peroxisome)
   Genes: 100689280

3. pyruvate peroxisomal transport via proton symport
   proton [cytosol] + pyruvate [cytosol] <=> proton [peroxisome] + pyruvate [peroxisome]
   Genes: 100775004 or 100768407